Fatty acid synthesis in Yokenella regensburgei ATCC 43003
Subsystem of AGORA 1.03 Yokenella regensburgei ATCC 43003, a genome-scale metabolic model of Yokenella regensburgei ATCC 43003. It holds 129 reactions and 10 genes.

1. enoyl-[acyl-carrier-protein] reductase (NADH) (n-C10:0), EC 2.3.1.-
   H+ + NADH + trans-Dec-2-enoyl-[acyl-carrier protein] → Decanoyl-ACP (n-C10:0ACP) + NAD+  (cytosol)
   Genes: g.23117.CDS.3719

2. 3-oxoacyl-[acyl-carrier-protein] synthase (n-C12:0), EC 2.3.1.86
   Decanoyl-ACP (n-C10:0ACP) + H+ + Malonyl-[acyl-carrier protein] → 3-Oxododecanoyl-[acyl-carrier protein] + acyl carrier protein + CO2  (cytosol)
   Genes: (g.23117.CDS.2574 and g.23117.CDS.2676) or g.23117.CDS.4073

3. 3-oxoacyl-[acyl-carrier-protein] reductase (n-C12:0), EC 1.1.1.100, 2.3.1.-, 2.3.1.85
   3-Oxododecanoyl-[acyl-carrier protein] + H+ + NADPH ⇌ (R)-3-Hydroxydodecanoyl-[acyl-carrier protein] + NADP+  (cytosol)
   Genes: g.23117.CDS.2916 or g.23117.CDS.1740 or g.23117.CDS.1316

4. acyl-[acyl-carrier-protein] synthetase  (n-C12:0), EC 6.2.1.
   acyl carrier protein + ATP + laurate → AMP + Dodecanoyl-ACP (n-C12:0ACP) + Diphosphate  (cytosol)

5. 3-oxoacyl-[acyl-carrier-protein] synthase (n-C14:0), EC 2.3.1.86
   Dodecanoyl-ACP (n-C12:0ACP) + H+ + Malonyl-[acyl-carrier protein] → 3-Oxotetradecanoyl-[acyl-carrier protein] + acyl carrier protein + CO2  (cytosol)
   Genes: (g.23117.CDS.2676 and g.23117.CDS.2574) or g.23117.CDS.4073

6. 3-oxoacyl-[acyl-carrier-protein] reductase (n-C14:0), EC 1.1.1.100, 2.3.1.-, 2.3.1.85
   3-Oxotetradecanoyl-[acyl-carrier protein] + H+ + NADPH ⇌ (R)-3-Hydroxytetradecanoyl-[acyl-carrier protein] + NADP+  (cytosol)
   Genes: g.23117.CDS.1740 or g.23117.CDS.1316 or g.23117.CDS.2916

7. Fatty-acyl-ACP synthase (n-C14:0ACP), reversed
   acyl carrier protein + CO2 + H2O + Myristoyl-ACP (n-C14:0ACP) + 2 NADP+ → Dodecanoyl-ACP (n-C12:0ACP) + 3 H+ + Malonyl-[acyl-carrier protein] + 2 NADPH  (cytosol)
   Genes: unknown gene

8. 3-oxoacyl-[acyl-carrier-protein] synthase (n-C10:0), EC 2.3.1.86
   H+ + Malonyl-[acyl-carrier protein] + Octanoyl-ACP (n-C8:0ACP) → 3-Oxodecanoyl-[acyl-carrier protein] + acyl carrier protein + CO2  (cytosol)
   Genes: (g.23117.CDS.2676 and g.23117.CDS.2574) or g.23117.CDS.4073

9. 3-oxoacyl-[acyl-carrier-protein] reductase (n-C10:0), EC 1.1.1.100, 2.3.1.-, 2.3.1.85
   3-Oxodecanoyl-[acyl-carrier protein] + H+ + NADPH ⇌ (R)-3-Hydroxydecanoyl-[acyl-carrier protein] + NADP+  (cytosol)
   Genes: g.23117.CDS.1316 or g.23117.CDS.1740 or g.23117.CDS.2916

10. 10-methyl-undecanoyl-ACPmalonyl-[acyl-carrier-protein] C-acyltransferase (decarboxylating)
   10-methyl-undecanoyl-ACP + H+ + Malonyl-[acyl-carrier protein] → 12-methyl-3-oxo-tridecanoyl-ACP + acyl carrier protein + CO2  (cytosol)
   Genes: g.23117.CDS.2574 and g.23117.CDS.2676

11. 12-methyl-3-oxo-tridecanoyl-ACPNADP+ oxidoreductase
   12-methyl-3-oxo-tridecanoyl-ACP + H+ + NADPH ⇌ 12-methyl-3-hydroxy-tridecanoyl-ACP + NADP+  (cytosol)
   Genes: g.23117.CDS.2916 or g.23117.CDS.1740 or g.23117.CDS.1316

12. 10-methyl-dodecanoyl-ACPmalonyl-[acyl-carrier-protein] C-acyltransferase (decarboxylating)
   10-methyl-dodecanoyl-ACP + H+ + Malonyl-[acyl-carrier protein] → 12-methyl-3-oxo-tetra-decanoyl-ACP + acyl carrier protein + CO2  (cytosol)
   Genes: g.23117.CDS.2676 and g.23117.CDS.2574

13. 12-methyl-3-oxo-tetra-decanoyl-ACPNADP+ oxidoreductase
   12-methyl-3-oxo-tetra-decanoyl-ACP + H+ + NADPH ⇌ 12-methyl-3-hydroxy-tetra-decanoyl-ACP + NADP+  (cytosol)
   Genes: g.23117.CDS.2916 or g.23117.CDS.1740 or g.23117.CDS.1316

14. 12-methyl-3-hydroxy-tetra-decanoyl-ACP hydro-lyase
   12-methyl-3-hydroxy-tetra-decanoyl-ACP → 12-methyl-trans-tetra-dec-2-enoyl-ACP + H2O  (cytosol)
   Genes: unknown gene

15. 12-methyl-trans-tetra-dec-2-enoyl-ACPNAD+ oxidoreductase (A-specific)
   12-methyl-trans-tetra-dec-2-enoyl-ACP + H+ + NADH → 12-methyl-tetra-decanoyl-ACP + NAD+  (cytosol)
   Genes: g.23117.CDS.3719

16. 12-methyl-tetra-decanoyl-ACPmalonyl-[acyl-carrier-protein] C-acyltransferase (decarboxylating)
   12-methyl-tetra-decanoyl-ACP + H+ + Malonyl-[acyl-carrier protein] → 14-methyl-3-oxo-hexa-decanoyl-ACP + acyl carrier protein + CO2  (cytosol)
   Genes: g.23117.CDS.2676 and g.23117.CDS.2574

17. 14-methyl-3-oxo-hexa-decanoyl-ACPNADP+ oxidoreductase
   14-methyl-3-oxo-hexa-decanoyl-ACP + H+ + NADPH ⇌ 14-methyl-3-hydroxy-hexa-decanoyl-ACP + NADP+  (cytosol)
   Genes: g.23117.CDS.1740 or g.23117.CDS.1316 or g.23117.CDS.2916

18. 14-methyl-3-hydroxy-hexa-decanoyl-ACP hydro-lyase
   14-methyl-3-hydroxy-hexa-decanoyl-ACP → 14-methyl-trans-hexa-dec-2-enoyl-ACP + H2O  (cytosol)
   Genes: unknown gene

19. 14-methyl-trans-hexa-dec-2-enoyl-ACPNAD+ oxidoreductase (A-specific)
   14-methyl-trans-hexa-dec-2-enoyl-ACP + H+ + NADH → 14-methyl-hexa-decanoyl-ACP + NAD+  (cytosol)
   Genes: g.23117.CDS.3719

20. 11-methyl-dodecanoyl-ACPmalonyl-[acyl-carrier-protein] C-acyltransferase (decarboxylating)
   11-methyl-dodecanoyl-ACP + H+ + Malonyl-[acyl-carrier protein] → 13-methyl-3-oxo-tetra-decanoyl-ACP + acyl carrier protein + CO2  (cytosol)
   Genes: g.23117.CDS.2574 and g.23117.CDS.2676

21. 13-methyl-3-oxo-tetra-decanoyl-ACPNADP+ oxidoreductase
   13-methyl-3-oxo-tetra-decanoyl-ACP + H+ + NADPH ⇌ 13-methyl-3-hydroxy-tetra-decanoyl-ACP + NADP+  (cytosol)
   Genes: g.23117.CDS.1740 or g.23117.CDS.1316 or g.23117.CDS.2916

22. 13-methyl-3-hydroxy-tetra-decanoyl-ACP hydro-lyase
   13-methyl-3-hydroxy-tetra-decanoyl-ACP → 13-methyl-trans-tetra-dec-2-enoyl-ACP + H2O  (cytosol)
   Genes: unknown gene

23. 13-methyl-trans-tetra-dec-2-enoyl-ACPNAD+ oxidoreductase (A-specific)
   13-methyl-trans-tetra-dec-2-enoyl-ACP + H+ + NADH → 13-methyl-tetra-decanoyl-ACP + NAD+  (cytosol)
   Genes: g.23117.CDS.3719

24. 13-methyl-tetra-decanoyl-ACPmalonyl-[acyl-carrier-protein] C-acyltransferase (decarboxylating)
   13-methyl-tetra-decanoyl-ACP + H+ + Malonyl-[acyl-carrier protein] → 15-methyl-3-oxo-hexa-decanoyl-ACP + acyl carrier protein + CO2  (cytosol)
   Genes: g.23117.CDS.2574 and g.23117.CDS.2676

25. 15-methyl-3-oxo-hexa-decanoyl-ACPNADP+ oxidoreductase
   15-methyl-3-oxo-hexa-decanoyl-ACP + H+ + NADPH ⇌ 15-methyl-3-hydroxy-hexa-decanoyl-ACP + NADP+  (cytosol)
   Genes: g.23117.CDS.1316 or g.23117.CDS.1740 or g.23117.CDS.2916

26. 15-methyl-3-hydroxy-hexa-decanoyl-ACP hydro-lyase
   15-methyl-3-hydroxy-hexa-decanoyl-ACP → 15-methyl-trans-hexa-dec-2-enoyl-ACP + H2O  (cytosol)
   Genes: unknown gene

27. 15-methyl-trans-hexa-dec-2-enoyl-ACPNAD+ oxidoreductase (A-specific)
   15-methyl-trans-hexa-dec-2-enoyl-ACP + H+ + NADH → 15-methyl-hexa-decanoyl-ACP + NAD+  (cytosol)
   Genes: g.23117.CDS.3719

28. 3-oxoacyl-[acyl-carrier-protein] synthase (n-C12:1), EC 2.3.1.41
   cis-dec-3-enoyl-[acyl-carrier protein] (n-C10:1) + H+ + Malonyl-[acyl-carrier protein] → 3-oxo-cis-dodec-5-enoyl-[acyl-carrier protein] + acyl carrier protein + CO2  (cytosol)

29. 12-methyl-tridecanoyl-ACPmalonyl-[acyl-carrier-protein] C-acyltransferase (decarboxylating)
   12-methyl-tridecanoyl-ACP + H+ + Malonyl-[acyl-carrier protein] → 14-methyl-3-oxo-pentadecanoyl-ACP + acyl carrier protein + CO2  (cytosol)
   Genes: g.23117.CDS.2676 and g.23117.CDS.2574

30. 14-methyl-3-oxo-pentadecanoyl-ACPNADP+ oxidoreductase
   14-methyl-3-oxo-pentadecanoyl-ACP + H+ + NADPH ⇌ 14-methyl-3-hydroxy-pentadecanoyl-ACP + NADP+  (cytosol)
   Genes: g.23117.CDS.2916 or g.23117.CDS.1740 or g.23117.CDS.1316

31. 3-oxoacyl-[acyl-carrier-protein] synthase (n-C14:1), EC 2.3.1.41
   cis-dodec-5-enoyl-[acyl-carrier protein] (n-C12:1) + H+ + Malonyl-[acyl-carrier protein] → 3-oxo-cis-myristol-7-eoyl-[acyl-carrier protein] + acyl carrier protein + CO2  (cytosol)

32. 3-oxoacyl-[acyl-carrier-protein] synthase (n-C16:0), EC 2.3.1.86
   H+ + Malonyl-[acyl-carrier protein] + Myristoyl-ACP (n-C14:0ACP) → 3-Oxohexadecanoyl-[acyl-carrier protein] + acyl carrier protein + CO2  (cytosol)
   Genes: (g.23117.CDS.2574 and g.23117.CDS.2676) or g.23117.CDS.4073

33. 3-oxoacyl-[acyl-carrier-protein] reductase (n-C16:0), EC 1.1.1.100, 2.3.1.-, 2.3.1.85
   3-Oxohexadecanoyl-[acyl-carrier protein] + H+ + NADPH ⇌ R-3-hydroxypalmitoyl-[acyl-carrier protein] + NADP+  (cytosol)
   Genes: g.23117.CDS.2916 or g.23117.CDS.1740 or g.23117.CDS.1316

34. 3-oxoacyl-[acyl-carrier-protein] synthase (n-C16:1), EC 2.3.1.41
   H+ + Malonyl-[acyl-carrier protein] + cis-tetradec-7-enoyl-[acyl-carrier protein] (n-C14:1) → 3-oxo-cis-palm-9-eoyl-[acyl-carrier protein] + acyl carrier protein + CO2  (cytosol)

35. 3-oxoacyl-[acyl-carrier-protein] synthase (n-C18:0), EC 2.3.1.41
   H+ + Malonyl-[acyl-carrier protein] + Palmitoyl-ACP (n-C16:0ACP) → 3-Oxooctadecanoyl-[acyl-carrier protein] + acyl carrier protein + CO2  (cytosol)
   Genes: g.23117.CDS.2574 and g.23117.CDS.2676

36. 3-oxoacyl-[acyl-carrier-protein] reductase (n-C18:0), EC 1.1.1.100
   3-Oxooctadecanoyl-[acyl-carrier protein] + H+ + NADPH ⇌ (R)-3-Hydroxyoctadecanoyl-[acyl-carrier protein] + NADP+  (cytosol)
   Genes: g.23117.CDS.1740 or g.23117.CDS.2916 or g.23117.CDS.1316

37. 3-oxoacyl-[acyl-carrier-protein] synthase (n-C18:1), EC 2.3.1.179
   H+ + cis-hexadec-9-enoyl-[acyl-carrier protein] (n-C16:1) + Malonyl-[acyl-carrier protein] → 3-oxo-cis-vacc-11-enoyl-[acyl-carrier protein] + acyl carrier protein + CO2  (cytosol)

38. 2-methylpropionyl-ACPmalonyl-[acyl-carrier-protein] C-acyltransferase (decarboxylating)
   2-methylpropionyl-ACP,isobutyryl-ACP + H+ + Malonyl-[acyl-carrier protein] → 4-methyl-3-oxo-pentanoyl-ACP + acyl carrier protein + CO2  (cytosol)
   Genes: g.23117.CDS.2676 and g.23117.CDS.2574

39. 4-methyl-3-oxo-pentanoyl-ACPNADP+ oxidoreductase
   4-methyl-3-oxo-pentanoyl-ACP + H+ + NADPH ⇌ 4-methyl-3-hydroxy-pentanoyl-ACP + NADP+  (cytosol)
   Genes: g.23117.CDS.1316 or g.23117.CDS.1740 or g.23117.CDS.2916

40. 3-methylbutanoyl-ACPmalonyl-[acyl-carrier-protein] C-acyltransferase (decarboxylating)
   3-methylbutanoyl-ACP,isovaleryl-ACP + H+ + Malonyl-[acyl-carrier protein] → 5-methyl-3-oxo-hexanoyl-ACP + acyl carrier protein + CO2  (cytosol)
   Genes: g.23117.CDS.2676 and g.23117.CDS.2574

41. 5-methyl-3-oxo-hexanoyl-ACPNADP+ oxidoreductase
   5-methyl-3-oxo-hexanoyl-ACP + H+ + NADPH ⇌ 5-methyl-3-hydroxy-hexanoyl-ACP + NADP+  (cytosol)
   Genes: g.23117.CDS.1740 or g.23117.CDS.1316 or g.23117.CDS.2916

42. 5-methyl-3-hydroxy-hexanoyl-ACP hydro-lyase
   5-methyl-3-hydroxy-hexanoyl-ACP → 5-methyl-trans-hex-2-enoyl-ACP + H2O  (cytosol)
   Genes: unknown gene

43. 5-methyl-trans-hex-2-enoyl-ACPNAD+ oxidoreductase (A-specific)
   5-methyl-trans-hex-2-enoyl-ACP + H+ + NADH → 5-methyl-hexanoyl-ACP + NAD+  (cytosol)
   Genes: g.23117.CDS.3719

44. 5-methyl-hexanoyl-ACPmalonyl-[acyl-carrier-protein] C-acyltransferase (decarboxylating)
   5-methyl-hexanoyl-ACP + H+ + Malonyl-[acyl-carrier protein] → 7-methyl-3-oxo-octanoyl-ACP + acyl carrier protein + CO2  (cytosol)
   Genes: g.23117.CDS.2676 and g.23117.CDS.2574

45. 7-methyl-3-oxo-octanoyl-ACPNADP+ oxidoreductase
   7-methyl-3-oxo-octanoyl-ACP + H+ + NADPH ⇌ 7-methyl-3-hydroxy-octanoyl-ACP + NADP+  (cytosol)
   Genes: g.23117.CDS.2916 or g.23117.CDS.1740 or g.23117.CDS.1316

46. 7-methyl-3-hydroxy-octanoyl-ACP hydro-lyase
   7-methyl-3-hydroxy-octanoyl-ACP → 7-methyl-trans-oct-2-enoyl-ACP + H2O  (cytosol)
   Genes: unknown gene

47. 7-methyl-trans-oct-2-enoyl-ACPNAD+ oxidoreductase (A-specific)
   7-methyl-trans-oct-2-enoyl-ACP + H+ + NADH → 7-methyl-octanoyl-ACP + NAD+  (cytosol)
   Genes: g.23117.CDS.3719

48. 7-methyl-octanoyl-ACPmalonyl-[acyl-carrier-protein] C-acyltransferase (decarboxylating)
   7-methyl-octanoyl-ACP + H+ + Malonyl-[acyl-carrier protein] → 9-methyl-3-oxo-decanoyl-ACP + acyl carrier protein + CO2  (cytosol)
   Genes: g.23117.CDS.2574 and g.23117.CDS.2676

49. 9-methyl-3-oxo-decanoyl-ACPNADP+ oxidoreductase
   9-methyl-3-oxo-decanoyl-ACP + H+ + NADPH ⇌ 9-methyl-3-hydroxy-decanoyl-ACP + NADP+  (cytosol)
   Genes: g.23117.CDS.2916 or g.23117.CDS.1740 or g.23117.CDS.1316

50. 9-methyl-3-hydroxy-decanoyl-ACP hydro-lyase
   9-methyl-3-hydroxy-decanoyl-ACP → 9-methyl-trans-dec-2-enoyl-ACP + H2O  (cytosol)
   Genes: unknown gene

51. 9-methyl-trans-dec-2-enoyl-ACPNAD+ oxidoreductase (A-specific)
   9-methyl-trans-dec-2-enoyl-ACP + H+ + NADH → 9-methyl-decanoyl-ACP + NAD+  (cytosol)
   Genes: g.23117.CDS.3719

52. 9-methyl-decanoyl-ACPmalonyl-[acyl-carrier-protein] C-acyltransferase (decarboxylating)
   9-methyl-decanoyl-ACP + H+ + Malonyl-[acyl-carrier protein] → 11-methyl-3-oxo-dodecanoyl-ACP + acyl carrier protein + CO2  (cytosol)
   Genes: g.23117.CDS.2574 and g.23117.CDS.2676

53. 11-methyl-3-oxo-dodecanoyl-ACPNADP+ oxidoreductase
   11-methyl-3-oxo-dodecanoyl-ACP + H+ + NADPH ⇌ 11-methyl-3-hydroxy-dodecanoyl-ACP + NADP+  (cytosol)
   Genes: g.23117.CDS.2916 or g.23117.CDS.1740 or g.23117.CDS.1316

54. 11-methyl-3-hydroxy-dodecanoyl-ACP hydro-lyase
   11-methyl-3-hydroxy-dodecanoyl-ACP → 11-methyl-trans-dodec-2-enoyl-ACP + H2O  (cytosol)
   Genes: unknown gene

55. 11-methyl-trans-dodec-2-enoyl-ACPNAD+ oxidoreductase (A-specific)
   11-methyl-trans-dodec-2-enoyl-ACP + H+ + NADH → 11-methyl-dodecanoyl-ACP + NAD+  (cytosol)
   Genes: g.23117.CDS.3719

56. 4-methyl-3-oxo-hexanoyl-ACPmalonyl-[acyl-carrier-protein] C-acyltransferase (decarboxylating)
   2-methylbutanoyl-ACP,2-methylbutyryl-ACP + H+ + Malonyl-[acyl-carrier protein] → 4-methyl-3-oxo-hexanoyl-ACP + acyl carrier protein + CO2  (cytosol)
   Genes: g.23117.CDS.2574 and g.23117.CDS.2676

57. 4-methyl-3-oxo-hexanoyl-ACPNADP+ oxidoreductase
   4-methyl-3-oxo-hexanoyl-ACP + H+ + NADPH ⇌ 4-methyl-3-hydroxy-hexanoyl-ACP + NADP+  (cytosol)
   Genes: g.23117.CDS.1316 or g.23117.CDS.1740 or g.23117.CDS.2916

58. 4-methyl-3-hydroxy-hexanoyl-ACP hydro-lyase
   4-methyl-3-hydroxy-hexanoyl-ACP → 4-methyl-trans-hex-2-enoyl-ACP + H2O  (cytosol)
   Genes: unknown gene

59. 4-methyl-trans-hex-2-enoyl-ACPNAD+ oxidoreductase (A-specific)
   4-methyl-trans-hex-2-enoyl-ACP + H+ + NADH → 4-methyl-hexanoyl-ACP + NAD+  (cytosol)
   Genes: g.23117.CDS.3719

60. 4-methyl-hexanoyl-ACPmalonyl-[acyl-carrier-protein] C-acyltransferase (decarboxylating)
   4-methyl-hexanoyl-ACP + H+ + Malonyl-[acyl-carrier protein] → 6-methyl-3-oxo-octanoyl-ACP + acyl carrier protein + CO2  (cytosol)
   Genes: g.23117.CDS.2574 and g.23117.CDS.2676

61. 6-methyl-3-oxo-octanoyl-ACPNADP+ oxidoreductase
   6-methyl-3-oxo-octanoyl-ACP + H+ + NADPH ⇌ 6-methyl-3-hydroxy-octanoyl-ACP + NADP+  (cytosol)
   Genes: g.23117.CDS.1740 or g.23117.CDS.1316 or g.23117.CDS.2916

62. 6-methyl-3-hydroxy-octanoyl-ACP hydro-lyase
   6-methyl-3-hydroxy-octanoyl-ACP → 6-methyl-trans-oct-2-enoyl-ACP + H2O  (cytosol)
   Genes: unknown gene

63. 6-methyl-trans-oct-2-enoyl-ACPNAD+ oxidoreductase (A-specific)
   6-methyl-trans-oct-2-enoyl-ACP + H+ + NADH → 6-methyl-octanoyl-ACP + NAD+  (cytosol)
   Genes: g.23117.CDS.3719

64. 6-methyl-octanoyl-ACPmalonyl-[acyl-carrier-protein] C-acyltransferase (decarboxylating)
   6-methyl-octanoyl-ACP + H+ + Malonyl-[acyl-carrier protein] → 8-methyl-3-oxo-decanoyl-ACP + acyl carrier protein + CO2  (cytosol)
   Genes: g.23117.CDS.2676 and g.23117.CDS.2574

65. 8-methyl-3-oxo-decanoyl-ACPNADP+ oxidoreductase
   8-methyl-3-oxo-decanoyl-ACP + H+ + NADPH ⇌ 8-methyl-3-hydroxy-decanoyl-ACP + NADP+  (cytosol)
   Genes: g.23117.CDS.2916 or g.23117.CDS.1740 or g.23117.CDS.1316

66. 8-methyl-3-hydroxy-decanoyl-ACP hydro-lyase
   8-methyl-3-hydroxy-decanoyl-ACP → 8-methyl-trans-dec-2-enoyl-ACP + H2O  (cytosol)
   Genes: unknown gene

67. 8-methyl-trans-dec-2-enoyl-ACPNAD+ oxidoreductase (A-specific)
   8-methyl-trans-dec-2-enoyl-ACP + H+ + NADH → 8-methyl-decanoyl-ACP + NAD+  (cytosol)
   Genes: g.23117.CDS.3719

68. 8-methyl-decanoyl-ACPmalonyl-[acyl-carrier-protein] C-acyltransferase (decarboxylating)
   8-methyl-decanoyl-ACP + H+ + Malonyl-[acyl-carrier protein] → 10-methyl-3-oxo-dodecanoyl-ACP + acyl carrier protein + CO2  (cytosol)
   Genes: g.23117.CDS.2676 and g.23117.CDS.2574

69. 10-methyl-3-oxo-dodecanoyl-ACPNADP+ oxidoreductase
   10-methyl-3-oxo-dodecanoyl-ACP + H+ + NADPH ⇌ 10-methyl-3-hydroxy-dodecanoyl-ACP + NADP+  (cytosol)
   Genes: g.23117.CDS.1316 or g.23117.CDS.1740 or g.23117.CDS.2916

70. 10-methyl-3-hydroxy-dodecanoyl-ACP hydro-lyase
   10-methyl-3-hydroxy-dodecanoyl-ACP → 10-methyl-trans-dodec-2-enoyl-ACP + H2O  (cytosol)
   Genes: unknown gene

71. 10-methyl-trans-dodec-2-enoyl-ACPNAD+ oxidoreductase (A-specific)
   10-methyl-trans-dodec-2-enoyl-ACP + H+ + NADH → 10-methyl-dodecanoyl-ACP + NAD+  (cytosol)
   Genes: g.23117.CDS.3719

72. 4-methyl-pentanoyl-ACPmalonyl-[acyl-carrier-protein] C-acyltransferase (decarboxylating)
   4-methyl-pentanoyl-ACP + H+ + Malonyl-[acyl-carrier protein] → 6-methyl-3-oxo-heptanoyl-ACP + acyl carrier protein + CO2  (cytosol)
   Genes: g.23117.CDS.2676 and g.23117.CDS.2574

73. 6-methyl-3-oxo-heptanoyl-ACPNADP+ oxidoreductase
   6-methyl-3-oxo-heptanoyl-ACP + H+ + NADPH ⇌ 6-methyl-3-hydroxy-heptanoyl-ACP + NADP+  (cytosol)
   Genes: g.23117.CDS.2916 or g.23117.CDS.1740 or g.23117.CDS.1316

74. 3-oxoacyl-[acyl-carrier-protein] synthase (n-C6:0), EC 2.3.1.86
   Butyryl-ACP (n-C4:0ACP) + H+ + Malonyl-[acyl-carrier protein] → 3-Oxohexanoyl-[acyl-carrier protein] + acyl carrier protein + CO2  (cytosol)
   Genes: (g.23117.CDS.2574 and g.23117.CDS.2676) or g.23117.CDS.4073

75. 3-oxoacyl-[acyl-carrier-protein] reductase (n-C6:0), EC 1.1.1.100, 2.3.1.-, 2.3.1.85
   3-Oxohexanoyl-[acyl-carrier protein] + H+ + NADPH ⇌ (R)-3-Hydroxyhexanoyl-[acyl-carrier protein] + NADP+  (cytosol)
   Genes: g.23117.CDS.2916 or g.23117.CDS.1740 or g.23117.CDS.1316

76. 6-methyl-heptanoyl-ACPmalonyl-[acyl-carrier-protein] C-acyltransferase (decarboxylating)
   6-methyl-heptanoyl-ACP + H+ + Malonyl-[acyl-carrier protein] → 8-methyl-3-oxo-nonanoyl-ACP + acyl carrier protein + CO2  (cytosol)
   Genes: g.23117.CDS.2676 and g.23117.CDS.2574

77. 8-methyl-3-oxo-nonanoyl-ACPNADP+ oxidoreductase
   8-methyl-3-oxo-nonanoyl-ACP + H+ + NADPH ⇌ 8-methyl-3-hydroxy-nonanoyl-ACP + NADP+  (cytosol)
   Genes: g.23117.CDS.1740 or g.23117.CDS.2916 or g.23117.CDS.1316

78. 3-oxoacyl-[acyl-carrier-protein] synthase (n-C8:0), EC 2.3.1.86
   H+ + Hexanoyl-ACP (n-C6:0ACP) + Malonyl-[acyl-carrier protein] → 3-Oxooctanoyl-[acyl-carrier protein] + acyl carrier protein + CO2  (cytosol)
   Genes: (g.23117.CDS.2676 and g.23117.CDS.2574) or g.23117.CDS.4073

79. 3-oxoacyl-[acyl-carrier-protein] reductase (n-C8:0), EC 1.1.1.100, 2.3.1.-, 2.3.1.85
   3-Oxooctanoyl-[acyl-carrier protein] + H+ + NADPH ⇌ (R)-3-Hydroxyoctanoyl-[acyl-carrier protein] + NADP+  (cytosol)
   Genes: g.23117.CDS.1740 or g.23117.CDS.1316 or g.23117.CDS.2916

80. 8-methyl-nonanoyl-ACPmalonyl-[acyl-carrier-protein] C-acyltransferase (decarboxylating)
   8-methyl-nonanoyl-ACP + H+ + Malonyl-[acyl-carrier protein] → 10-methyl-3-oxo-undecanoyl-ACP + acyl carrier protein + CO2  (cytosol)
   Genes: g.23117.CDS.2574 and g.23117.CDS.2676

81. 10-methyl-3-oxo-undecanoyl-ACPNADP+ oxidoreductase
   10-methyl-3-oxo-undecanoyl-ACP + H+ + NADPH ⇌ 10-methyl-3-hydroxy-undecanoyl-ACP + NADP+  (cytosol)
   Genes: g.23117.CDS.1740 or g.23117.CDS.1316 or g.23117.CDS.2916

82. beta-ketoacyl-ACP synthase, EC 2.3.1.-, 2.3.1.179, 2.3.1.180
   Acetyl-ACP + H+ + Malonyl-[acyl-carrier protein] → acyl carrier protein + Acetoacetyl-ACP + CO2  (cytosol)
   Genes: (g.23117.CDS.2574 and g.23117.CDS.2676) or g.23117.CDS.4073

83. 3-oxoacyl-[acyl-carrier-protein] reductase (n-C4:0), EC 1.1.1.100
   Acetoacetyl-ACP + H+ + NADPH ⇌ (3R)-3-Hydroxyacyl-[acyl-carrier protein] + NADP+  (cytosol)
   Genes: g.23117.CDS.1740 or g.23117.CDS.1316 or g.23117.CDS.2916

84. 3-hydroxy-palmetoyl-ACP synthesis
   2 H+ + Malonyl-[acyl-carrier protein] + Myristoyl-ACP (n-C14:0ACP) + NADPH → R-3-hydroxypalmitoyl-[acyl-carrier protein] + acyl carrier protein + CO2 + NADP+  (cytosol)

85. 10-methyl-trans-undec-2-enoyl-ACPNAD+ oxidoreductase (A-specific)
   10-methyl-trans-undec-2-enoyl-ACP + H+ + NADH → 10-methyl-undecanoyl-ACP + NAD+  (cytosol)
   Genes: g.23117.CDS.3719

86. enoyl-[acyl-carrier-protein] reductase (NADH) (n-C12:0), EC 2.3.1.-
   H+ + NADH + trans-Dodec-2-enoyl-[acyl-carrier protein] → Dodecanoyl-ACP (n-C12:0ACP) + NAD+  (cytosol)
   Genes: g.23117.CDS.3719

87. enoyl-[acyl-carrier-protein] reductase (NADH) (n-C12:1), EC 1.3.1.9
   H+ + NADH + trans-3-cis-5-dodecenoyl-[acyl-carrier protein] → cis-dodec-5-enoyl-[acyl-carrier protein] (n-C12:1) + NAD+  (cytosol)

88. 12-methyl-trans-tridec-2-enoyl-ACPNAD+ oxidoreductase (A-specific)
   12-methyl-trans-tridec-2-enoyl-ACP + H+ + NADH → 12-methyl-tridecanoyl-ACP + NAD+  (cytosol)
   Genes: g.23117.CDS.3719

89. enoyl-[acyl-carrier-protein] reductase (NADH) (n-C14:0), EC 2.3.1.-
   H+ + NADH + trans-Tetradec-2-enoyl-[acyl-carrier protein] → Myristoyl-ACP (n-C14:0ACP) + NAD+  (cytosol)
   Genes: g.23117.CDS.3719

90. enoyl-[acyl-carrier-protein] reductase (NADH) (n-C14:1), EC 1.3.1.9
   H+ + NADH + trans-3-cis-7-myristoleoyl-[acyl-carrier protein] → NAD+ + cis-tetradec-7-enoyl-[acyl-carrier protein] (n-C14:1)  (cytosol)

91. 14-methyl-trans-pentadec-2-enoyl-ACPNAD+ oxidoreductase (A-specific)
   14-methyl-trans-pentadec-2-enoyl-ACP + H+ + NADH → 14-methyl-pentadecanoyl-ACP + NAD+  (cytosol)
   Genes: g.23117.CDS.3719

92. enoyl-[acyl-carrier-protein] reductase (NADH) (n-C16:0), EC 1.3.1.9
   H+ + NADH + trans-Hexadec-2-enoyl-[acyl-carrier protein] → NAD+ + Palmitoyl-ACP (n-C16:0ACP)  (cytosol)
   Genes: g.23117.CDS.3719

93. enoyl-[acyl-carrier-protein] reductase (NADH) (n-C16:1), EC 1.3.1.9
   H+ + NADH + trans-3-cis-9-palmitoleoyl-[acyl-carrier protein] → cis-hexadec-9-enoyl-[acyl-carrier protein] (n-C16:1) + NAD+  (cytosol)

94. enoyl-[acyl-carrier-protein] reductase (NADH) (n-C18:0), EC 1.3.1.9
   H+ + NADH + trans-octadec-2-enoyl-[acyl-carrier protein] → NAD+ + Octadecanoyl-ACP (n-C18:0ACP)  (cytosol)
   Genes: g.23117.CDS.3719

95. enoyl-[acyl-carrier-protein] reductase (NADH) (n-C18:1), EC 1.3.1.9
   H+ + NADH + trans-3-cis-11-vacceoyl-[acyl-carrier protein] → NAD+ + cis-octadec-11-enoyl-[acyl-carrier protein] (n-C18:1)  (cytosol)

96. enoyl-[acyl-carrier-protein] reductase (NADH) (n-C4:0), EC 2.3.1.-
   But-2-enoyl-[acyl-carrier protein] + H+ + NADH → Butyryl-ACP (n-C4:0ACP) + NAD+  (cytosol)
   Genes: g.23117.CDS.3719

97. 4-methyl-trans-pent-2-enoyl-ACPNAD+ oxidoreductase (A-specific)
   4-methyl-trans-pent-2-enoyl-ACP + H+ + NADH → 4-methyl-pentanoyl-ACP + NAD+  (cytosol)
   Genes: g.23117.CDS.3719

98. enoyl-[acyl-carrier-protein] reductase (NADH) (n-C6:0), EC 2.3.1.-
   H+ + NADH + trans-Hex-2-enoyl-[acyl-carrier protein] → Hexanoyl-ACP (n-C6:0ACP) + NAD+  (cytosol)
   Genes: g.23117.CDS.3719

99. 6-methyl-trans-hept-2-enoyl-ACPNAD+ oxidoreductase (A-specific)
   6-methyl-trans-hept-2-enoyl-ACP + H+ + NADH → 6-methyl-heptanoyl-ACP + NAD+  (cytosol)
   Genes: g.23117.CDS.3719

100. enoyl-[acyl-carrier-protein] reductase (NADH) (n-C8:0), EC 2.3.1.-
   H+ + NADH + trans-Oct-2-enoyl-[acyl-carrier protein] → NAD+ + Octanoyl-ACP (n-C8:0ACP)  (cytosol)
   Genes: g.23117.CDS.3719

101. 8-methyl-trans-non-2-enoyl-ACPNAD+ oxidoreductase (A-specific)
   8-methyl-trans-non-2-enoyl-ACP + H+ + NADH → 8-methyl-nonanoyl-ACP + NAD+  (cytosol)
   Genes: g.23117.CDS.3719

102. 3-hydroxyacyl-CoA dehydratase (3-hydroxyisobutyryl-CoA), EC 4.2.1.17
   2-Methylprop-2-enoyl-CoA + H2O → (S)-3-Hydroxyisobutyryl-CoA  (cytosol)
   Genes: g.23117.CDS.4112 or g.23117.CDS.301

103. 2-Methylprop-2-enoyl-CoA (2-Methylbut-2-enoyl-CoA)
   2-methylcrotonoyl-CoA(4-) + H2O ⇌ (2S,3S)-3-hydroxy-2-methylbutanoyl-CoA(4-)  (cytosol)
   Genes: g.23117.CDS.4112 or g.23117.CDS.301

104. 3-hydroxyacyl-CoA dehydrogenase (2-Methylacetoacetyl-CoA), EC 1.1.1.178, 1.1.1.35
   (2S,3S)-3-hydroxy-2-methylbutanoyl-CoA(4-) + NAD+ ⇌ 2-methylacetoacetyl-CoA(4-) + H+ + NADH  (cytosol)
   Genes: (unknown gene and (g.23117.CDS.301 or g.23117.CDS.4112)) or (g.23117.CDS.4112 or g.23117.CDS.301)

105. fatty-acid--CoA ligase (tetradecanoate)
   ATP + CoA + tetradecanoate (n-C14:0) ⇌ AMP + Diphosphate + Tetradecanoyl-CoA (n-C14:0CoA)  (cytosol)
   Genes: g.23117.CDS.3331

106. fatty-acid--CoA ligase (hexadecanoate), EC 6.2.1.3
   ATP + CoA + Hexadecanoate (n-C16:0) ⇌ AMP + Palmitoyl-CoA (n-C16:0CoA) + Diphosphate  (cytosol)
   Genes: g.23117.CDS.3331

107. Fatty-Acid- Coenzyme A Ligase (Hexadecenoate)
   ATP + CoA + Hexadecenoate (n-C16:1) ⇌ AMP + Hexadecenoyl-CoA (n-C16:1CoA) + Diphosphate  (cytosol)
   Genes: g.23117.CDS.3331

108. fatty-acid--CoA ligase (octadecanoate), EC 6.2.1.3
   ATP + CoA + octadecanoate (n-C18:0) ⇌ AMP + Diphosphate + Stearoyl-CoA (n-C18:0CoA)  (cytosol)
   Genes: g.23117.CDS.3331

109. fatty-acid--CoA ligase (octadecenoate)
   ATP + CoA + octadecenoate (n-C18:1) ⇌ AMP + Octadecenoyl-CoA (n-C18:1CoA) + Diphosphate  (cytosol)
   Genes: g.23117.CDS.3331

110. fatty-acid--CoA ligase (ANTEISO15)
   ATP + CoA + Fatty acid (Anteiso-C15:0) ⇌ fa4coa,Anteiso-C15:0 CoA Anteisopentadecanoyl-CoA + AMP + Diphosphate  (cytosol)
   Genes: g.23117.CDS.3331

111. fatty-acid--CoA ligase (ANTEISO17)
   ATP + CoA + Fatty acid (Anteiso-C17:0) ⇌ fa12coa,Anteiso-C17:0 CoA Anteisoheptadecanoyl-CoA + AMP + Diphosphate  (cytosol)
   Genes: g.23117.CDS.3331

112. fatty-acid--CoA ligase (ISO14)
   ATP + CoA + Fatty acid (Iso-C14:0) ⇌ AMP + fa1coa,Iso-C14:0 CoA Isotetradecanoyl-CoA + Diphosphate  (cytosol)
   Genes: g.23117.CDS.3331

113. fatty-acid--CoA ligase (ISO15)
   ATP + CoA + Fatty acid (Iso-C15:0) ⇌ AMP + fa3coa,Iso-C15:0 CoA Isopentadecanoyl-CoA + Diphosphate  (cytosol)
   Genes: g.23117.CDS.3331

114. fatty-acid--CoA ligase (ISO16)
   ATP + CoA + Fatty acid (iso-C16:0) ⇌ AMP + fa6coa,Iso-C16:0 CoA Isohexadecanoyl-CoA + Diphosphate  (cytosol)
   Genes: g.23117.CDS.3331

115. fatty-acid--CoA ligase (ISO17)
   ATP + CoA + Fatty acid (Iso-C17:0) ⇌ AMP + fa11coa, Iso-C17:0 CoA Isoheptadecanoyl-CoA + Diphosphate  (cytosol)
   Genes: g.23117.CDS.3331

116. 3-hydroxyacyl-CoA dehydrogenase (acetoacetyl-CoA), EC 1.1.1.35
   Acetoacetyl-CoA + H+ + NADH ⇌ (S)-3-hydroxybutanoyl-CoA(4-) + NAD+  (cytosol)
   Genes: (unknown gene and (g.23117.CDS.4112 or g.23117.CDS.301)) or (g.23117.CDS.301 or g.23117.CDS.4112)

117. 3-hydroxyacyl-CoA dehydratase (3-hydroxybutanoyl-CoA), EC 4.2.1.150, 4.2.1.17, 4.2.1.55
   (S)-3-hydroxybutanoyl-CoA(4-) ⇌ crotonoyl-CoA(4-) + H2O  (cytosol)
   Genes: g.23117.CDS.4112 or g.23117.CDS.301

118. 3-hydroxyacyl-CoA dehydrogenase (3-oxohexanoyl-CoA), EC 1.1.1.211, 1.1.1.35
   3-Oxohexanoyl-CoA + H+ + NADH ⇌ (S)-3-Hydroxyhexanoyl-CoA + NAD+  (cytosol)
   Genes: ((g.23117.CDS.4112 or g.23117.CDS.301) and unknown gene) or (g.23117.CDS.301 or g.23117.CDS.4112)

119. 3-hydroxyacyl-CoA dehydrogenase (3-oxooctanoyl-CoA), EC 1.1.1.211, 1.1.1.35
   3-Oxooctanoyl-CoA + H+ + NADH ⇌ (S)-3-Hydroxyoctanoyl-CoA + NAD+  (cytosol)
   Genes: ((g.23117.CDS.4112 or g.23117.CDS.301) and unknown gene) or (g.23117.CDS.301 or g.23117.CDS.4112)

120. 3-hydroxyacyl-CoA dehydratase (3-hydroxyoctanoyl-CoA), EC 4.2.1.17, 4.2.1.74
   (S)-3-Hydroxyoctanoyl-CoA ⇌ H2O + trans-Oct-2-enoyl-CoA  (cytosol)
   Genes: g.23117.CDS.301 or g.23117.CDS.4112

121. 3-hydroxyacyl-CoA dehydrogenase (3-oxodecanoyl-CoA), EC 1.1.1.211, 1.1.1.35
   3-Oxodecanoyl-CoA + H+ + NADH ⇌ (S)-3-Hydroxydecanoyl-CoA + NAD+  (cytosol)
   Genes: (unknown gene and (g.23117.CDS.301 or g.23117.CDS.4112)) or (g.23117.CDS.4112 or g.23117.CDS.301)

122. 3-hydroxyacyl-CoA dehydratase (3-hydroxydecanoyl-CoA), EC 4.2.1.17, 4.2.1.74
   (S)-3-Hydroxydecanoyl-CoA ⇌ trans-Dec-2-enoyl-CoA + H2O  (cytosol)
   Genes: g.23117.CDS.4112 or g.23117.CDS.301

123. 3-hydroxyacyl-CoA dehydrogenase (3-oxododecanoyl-CoA), EC 1.1.1.211, 1.1.1.35
   3-Oxododecanoyl-CoA + H+ + NADH ⇌ (S)-3-Hydroxydodecanoyl-CoA + NAD+  (cytosol)
   Genes: ((g.23117.CDS.301 or g.23117.CDS.4112) and unknown gene) or (g.23117.CDS.301 or g.23117.CDS.4112)

124. 3-hydroxyacyl-CoA dehydratase (3-hydroxydodecanoyl-CoA), EC 4.2.1.17, 4.2.1.74
   (S)-3-Hydroxydodecanoyl-CoA ⇌ trans-Dodec-2-enoyl-CoA + H2O  (cytosol)
   Genes: g.23117.CDS.301 or g.23117.CDS.4112

125. 3-hydroxyacyl-CoA dehydrogenase (3-oxotetradecanoyl-CoA), EC 1.1.1.211, 1.1.1.35
   3-Oxotetradecanoyl-CoA + H+ + NADH ⇌ (S)-3-Hydroxytetradecanoyl-CoA + NAD+  (cytosol)
   Genes: ((g.23117.CDS.301 or g.23117.CDS.4112) and unknown gene) or (g.23117.CDS.4112 or g.23117.CDS.301)

126. 3-hydroxyacyl-CoA dehydratase (3-hydroxytetradecanoyl-CoA), EC 4.2.1.17, 4.2.1.74
   (S)-3-Hydroxytetradecanoyl-CoA ⇌ H2O + trans-Tetradec-2-enoyl-CoA  (cytosol)
   Genes: g.23117.CDS.301 or g.23117.CDS.4112

127. 3-hydroxyacyl-CoA dehydrogenase (3-oxohexadecanoyl-CoA), EC 1.1.1.211, 1.1.1.35
   3-oxopalmitoyl-CoA(4-) + H+ + NADH ⇌ (S)-3-Hydroxyhexadecanoyl-CoA + NAD+  (cytosol)
   Genes: (unknown gene and (g.23117.CDS.301 or g.23117.CDS.4112)) or (g.23117.CDS.4112 or g.23117.CDS.301)

128. 3-hydroxyacyl-CoA dehydratase (3-hydroxyhexadecanoyl-CoA), EC 4.2.1.17, 4.2.1.74
   (S)-3-Hydroxyhexadecanoyl-CoA ⇌ H2O + trans-Hexadec-2-enoyl-CoA  (cytosol)
   Genes: g.23117.CDS.4112 or g.23117.CDS.301

129. 3-hydroxyadipyl-CoA dehydrogenase (NADH), EC 1.1.1.157, 1.1.1.35
   (3S)-3-Hydroxyadipyl-CoA + NAD+ → H+ + NADH + 3-Oxoadipyl-CoA  (cytosol)
   Genes: ((g.23117.CDS.301 or g.23117.CDS.4112) and unknown gene) or (g.23117.CDS.4112 or g.23117.CDS.301)

Genes: g.23117.CDS.1316, g.23117.CDS.1740, g.23117.CDS.2916, g.23117.CDS.2676, g.23117.CDS.2574, g.23117.CDS.4073, g.23117.CDS.3719, g.23117.CDS.4112, g.23117.CDS.301, g.23117.CDS.3331